Mismatch repair - Bacillus thuringiensis Al Hakam
KEGG pathway btl03430
Organism: Bacillus thuringiensis Al Hakam (Prokaryotes > Bacteria > Bacilli > Bacillus)
Projected from a reference pathway through KEGG orthologs, so not all of it need apply to this organism.
Class: Genetic Information Processing > Replication and repair

Genes:
* mutS (BALH_3397): DNA mismatch repair protein MutS [K03555]
* mutS (BALH_3140): DNA mismatch repair protein [K07456]
* BALH_4135: DNA mismatch repair protein, MutS family [K07456]
* BALH_3396: DNA mismatch repair protein MutL [K03572]
* pcrA (BALH_0297): ATP-dependent DNA helicase PcrA [K03657; EC 5.6.2.4]
* BALH_0930: ATP-dependent DNA helicase UvrD [K03657; EC 5.6.2.4]
* BALH_1085: ATP-dependent DNA helicase PcrA [K03657; EC 5.6.2.4]
* BALH_2523: UvrD/Rep helicase family protein [K03657; EC 5.6.2.4]
* xseA (BALH_3788): Exodeoxyribonuclease VII large subunit [K03601; EC 3.1.11.6]
* xseB (BALH_3787): Exodeoxyribonuclease VII small subunit [K03602; EC 3.1.11.6]
* recJ (BALH_3990): exonuclease RecJ [K07462; EC 3.1.-.-]
* ssb (BALH_4981): single-strand binding protein [K03111]
* dnaE (BALH_4187): DNA polymerase III catalytic subunit, DnaE type [K02337; EC 2.7.7.7]
* dnaE (BALH_3446): DNA polymerase III, alpha subunit [K03763; EC 2.7.7.7]
* polC (BALH_3448): DNA polymerase III, alpha subunit [K03763; EC 2.7.7.7]
* dnaN (BALH_0002): DNA polymerase III, beta subunit [K02338; EC 2.7.7.7]
* BALH_2417: DNA polymerase III beta subunit family protein [K02338; EC 2.7.7.7]
* dnaX (BALH_0019): DNA polymerase III, tau subunit [K02343; EC 2.7.7.7]
* BALH_3912: DNA polymerase III, delta subunit [K02340; EC 2.7.7.7]
* holB (BALH_0027): DNA polymerase III, delta prime subunit [K02341; EC 2.7.7.7]
* dnaE (BALH_3250): DNA polymerase III, alpha subunit [K02342; EC 2.7.7.7]
* ligA (BALH_0298): NAD-dependent DNA ligase [K01972; EC 6.5.1.2]
